mevalonate pathway III (archaea) in Roseicyclus elongatus
Subsystem of Roseibacterium-elongatum (paromita98/RECONSTRUCTION-OF-GENOME-SCALE-METABOLIC-MODEL), a genome-scale metabolic model of Roseicyclus elongatus. It holds 4 reactions and 5 genes.

1. Acetyl-CoA:acetyl-CoA C-acetyltransferase (rxn00178_c0), EC 2.3.1.9
   2 Acetyl-CoA <-> CoA + Acetoacetyl-CoA  (cytosol)
   Genes: NZ_CP004372_1_2277660_2278862 or NZ_CP004372_1_3500904_3502112 or NZ_CP004372_1_807003_805837 or NZ_CP004372_1_977995_976835
   KEGG R00238; MetaNetX MNXR95194

2. Isopentenyl-diphosphate delta3-delta2-isomerase (rxn00830_c0), EC 5.3.3.2
   Isopentenyldiphosphate <-> DMAPP  (cytosol)
   Genes: NZ_CP004372_1_1078274_1077777
   KEGG R01123; MetaNetX MNXR100796

3. butanoyl-CoA:acetyl-CoA C-butanoyltransferase (rxn00874_c0), EC 2.3.1.9, 2.3.1.16
   Acetyl-CoA + Butyryl-CoA <-> CoA + 3-Oxohexanoyl-CoA  (cytosol)
   Genes: NZ_CP004372_1_2277660_2278862
   KEGG R01177; MetaNetX MNXR95196

4. Isopentenyl phosphate isomerase (rxn13773_c0), EC 5.3.3.2
   Isopentenyl phosphate <-> DMAP  (cytosol)
   Genes: NZ_CP004372_1_1078274_1077777